Degradation of aromatic compounds - Siccibacter colletis
KEGG pathway scol01220
Organism: Siccibacter colletis (Prokaryotes > Bacteria > Enterobacteria > Siccibacter)
Derived from the reference map by orthology, which does not show that the pathway is active here.
Class: Pathway map

Microorganisms are known to be capable of degrading diverse chemical substances including man-made chemicals in the environment that are mostly aromatic compounds. This diagram illustrates combination patterns of reaction modules for biodegradation of aromatic compounds, consisting of three main types of ring dihydroxylation modules, followed by meta- or ortho-cleavage modules, together with an optional preprocessing module for converting methyl group to carboxyl group on the aromatic ring.

## Reactions
  2-Hydroxymuconate <=> gamma-Oxalocrotonate (R03966, EC 5.3.2.6). Catalysed by 4-oxalocrotonate tautomerase: pptA (KFZ77_09560).
  Acetaldehyde => Acetyl-CoA. Acetaldehyde + CoA + NAD+ <=> Acetyl-CoA + NADH + H+ (R00228, EC 1.2.1.10). Catalysed by acetaldehyde dehydrogenase / alcohol dehydrogenase: adhE (KFZ77_10835).
  2-Hydroxy-5-methyl-cis,cis-muconate <=> 2-Oxo-5-methyl-cis-muconate (R05389, EC 5.3.2.6). Catalysed by 4-oxalocrotonate tautomerase: pptA.
  2-Carboxy-2,5-dihydro-5-oxofuran-2-acetate => 2-Oxo-2,3-dihydrofuran-5-acetate. 2-Carboxy-2,5-dihydro-5-oxofuran-2-acetate <=> 2-Oxo-2,3-dihydrofuran-5-acetate + CO2 (R03470, EC 4.1.1.44). Catalysed by 4-carboxymuconolactone decarboxylase: KFZ77_14435.
  Phenol => 4-Hydroxybenzoate. 4-Hydroxybenzoate <=> Phenol + CO2 (R01238, EC 4.1.1.61). Catalysed by flavin prenyltransferase: KFZ77_13685.
  epsilon-Caprolactone => 6-Hydroxyhexanoic acid. epsilon-Caprolactone + H2O <=> 6-Hydroxyhexanoic acid (R03751, EC 3.1.1.17). Catalysed by gluconolactonase: KFZ77_18500.
  1-Hydroxymethylnaphthalene => 1-Naphthaldehyde. 1-Hydroxymethylnaphthalene + NAD+ <=> 1-Naphthaldehyde + NADH + H+ (R06917, EC 1.1.1.1). Catalysed by S-(hydroxymethyl)glutathione dehydrogenase / alcohol dehydrogenase: KFZ77_09875; acetaldehyde dehydrogenase / alcohol dehydrogenase: adhE; alcohol dehydrogenase, propanol-preferring: adhP (KFZ77_15605); alcohol dehydrogenase: fucO (KFZ77_00450).
  (2-Naphthyl)methanol => 2-Naphthaldehyde. (2-Naphthyl)methanol + NAD+ <=> 2-Naphthaldehyde + NADH + H+ (R06927, EC 1.1.1.1). Catalysed by S-(hydroxymethyl)glutathione dehydrogenase / alcohol dehydrogenase: KFZ77_09875; acetaldehyde dehydrogenase / alcohol dehydrogenase: adhE; alcohol dehydrogenase, propanol-preferring: adhP; alcohol dehydrogenase: fucO.
